Gut microbiome atlas model msp_0230: Biosynthesis of unsaturated fatty acids
Organism: Alistipes inops == Tidjanibacter massiliensis (metagenomic species pangenome msp_0230)
5 reactions.
The model file names no subsystems; reactions are grouped by the subsystem or pathway that their identifiers have in BiGG, VMH, KEGG or MetaCyc, so a group may be only a fragment of its pathway.

reaction | equation | compartment | EC | gene rule | PMID
rxn07573 | NADPH + H+ + 3-Oxostearoyl-CoA → NADP + 3-Hydroxystearoyl-CoA | cytosol | 1.1.1.- | - | -
rxn07725 | H2O + (2E,6Z,9Z,12Z,15Z,18Z,21Z)-Tetracosahepta-2,6,9,12,15,18,21-enoyl- CoA → (6Z,9Z,12Z,15Z,18Z,21Z)-3-Hydroxytetracosahexa-6,9,12,15,18,21- enoyl-CoA | cytosol | 4.2.1.- | - | -
rxn07726 | NADH + H+ + (6Z,9Z,12Z,15Z,18Z,21Z)-3-Oxotetracosahexa-6,9,12,15,18,21-enoyl-CoA → NAD + (6Z,9Z,12Z,15Z,18Z,21Z)-3-Hydroxytetracosahexa-6,9,12,15,18,21- enoyl-CoA | cytosol | 1.1.1.211 | - | -
rxn07741 | H2O + (2E,6Z,9Z,12Z,15Z,18Z)-Tetracosahexa-2,6,9,12,15,18-enoyl-CoA → (6Z,9Z,12Z,15Z,18Z)-3-Hydroxytetracosapenta-6,9,12,15,18-enoyl-CoA | cytosol | 4.2.1.- | - | -
rxn07742 | NADH + H+ + (6Z,9Z,12Z,15Z,18Z)-3-Oxotetracosapenta-6,9,12,15,18-enoyl-CoA → NAD + (6Z,9Z,12Z,15Z,18Z)-3-Hydroxytetracosapenta-6,9,12,15,18-enoyl-CoA | cytosol | 1.1.1.211 | - | -